Folate biosynthesis in Rickettsia typhi str. Wilmington
Subsystem of KBase model GCF_000008045.1, a genome-scale metabolic model of Rickettsia typhi str. Wilmington. It holds 9 reactions and 2 genes.
The model file names no subsystems; reactions are grouped by the subsystem or pathway that their identifiers have in BiGG, VMH, KEGG or MetaCyc, so a group may be only a fragment of its pathway.

- H2O + GTP -> Formamidopyrimidine nucleoside triphosphate in the cytosol. GTP 8,9-hydrolase (EC 3.5.4.16), encoded by RT_RS01845.
- H2O + Formamidopyrimidine nucleoside triphosphate <-> Formate + H+ + 2,5-Diaminopyrimidine nucleoside triphosphate in the cytosol. formamidopyrimidine nucleoside triphosphate amidohydrolase (EC 3.5.4.16), encoded by RT_RS01845.
- 2,5-Diaminopyrimidine nucleoside triphosphate <-> 2,5-Diamino-6-(5'-triphosphoryl-3',4'-trihydroxy-2'-oxopentyl)- amino-4-oxopyrimidine in the cytosol. 2,5-Diaminopyrimidine nucleoside triphosphate mutase (EC 3.5.4.16), encoded by RT_RS01845.
- 2,5-Diamino-6-(5'-triphosphoryl-3',4'-trihydroxy-2'-oxopentyl)- amino-4-oxopyrimidine -> H2O + 7,8-Dihydroneopterin 3'-triphosphate in the cytosol. 2-Amino-4-hydroxy-6-(erythro-1,2,3-trihydroxypropyl) dihydropteridine triphosphate hydrolase (EC 3.5.4.16), encoded by RT_RS01845.
- 3 H2O + 7,8-Dihydroneopterin 3'-triphosphate -> 3 Phosphate + 3 H+ + Dihydroneopterin in the cytosol. 2-Amino-4-hydroxy-6-(erythro-1,2,3-trihydroxypropyl) dihydropteridine triphosphate phosphohydrolase (alkaline optimum) (EC 3.1.3.1), no gene assigned.
- Dihydroneopterin -> Glycolaldehyde + 6-hydroxymethyl dihydropterin in the cytosol. 2-amino-4-hydroxy-6-(D-erythro-1,2,3-trihydroxypropyl)-7,8-dihydropteridine glycolaldehyde-lyase (EC 4.1.2.25), no gene assigned.
- ABEE + 6-hydroxymethyl dihydropterin -> H2O + Dihydropteroate in the cytosol. 2-amino-4-hydroxy-6-hydroxymethyl-7,8-dihydropteridine:4-aminobenzoate 2-amino-4-hydroxydihydropteridine-6-methenyltransferase (EC 2.5.1.15), no gene assigned.
- ATP + L-Glutamate + Dihydropteroate -> ADP + Phosphate + H+ + Dihydrofolate in the cytosol. 7,8-dihydropteroate:L-glutamate ligase (ADP-forming) (EC 6.3.2.12, 6.3.2.17), encoded by RT_RS02605.
- ATP + L-Glutamate + Tetrahydrofolate -> ADP + Phosphate + H+ + THF-L-glutamate in the cytosol. Tetrahydrofolate:L-glutamate gamma-ligase (ADP-forming) (EC 6.3.2.17), encoded by RT_RS02605.